One subsystem of AGORA2 Streptococcus mutans N34, a genome-scale metabolic model of Streptococcus mutans N34, version 2.01: 15 reactions and 17 genes.

reaction | equation | compartment | EC | gene rule | PMID
5-Hydroxy-L-Tryptophan Decarboxy-Lyase | 5-hydroxy-L-tryptophan + H+ -> CO2 + Serotonin | cytosol | 4.1.1.28 | SMU66_RS06585 or WP_002284474.1 | -
5-Hydroxykynurenamine Decarboxy-Lyase | 5-hydroxykynurenine + H+ -> 5-Hydroxykynurenamine + CO2 | cytosol | 4.1.1.28 | WP_002284474.1 or SMU66_RS06585 | -
Acetyl Coenzyme A C-Acetyltransferase | 2 Acetyl-CoA <-> Acetoacetyl-CoA + CoA | cytosol | 2.3.1.9 | - | -
anthranilate synthase | chorismate + L-glutamine -> anthranilate + L-glutamate + H+ + Pyruvate | cytosol | 4.1.3.27 | 857131.3.1812_1.peg | -
anthranilate phosphoribosyltransferase | anthranilate + 5-Phospho-alpha-D-ribose 1-diphosphate -> Diphosphate + N-(5-Phospho-D-ribosyl)anthranilate | cytosol | 2.4.2.18 | 857131.3.1814_5.peg | -
phosphoribosylanthranilate isomerase | N-(5-Phospho-D-ribosyl)anthranilate <-> 1-(2-Carboxyphenylamino)-1-deoxy-D-ribulose 5-phosphate | cytosol | 5.3.1.24 | 857131.3.1816_6.peg | -
indole-3-glycerol-phosphate synthase | 1-(2-Carboxyphenylamino)-1-deoxy-D-ribulose 5-phosphate + H+ -> C-(3-Indolyl)-glycerol 3-phosphate + CO2 + H2O | cytosol | 4.1.1.48 | 857131.3.1815_9.peg | -
tryptophan synthase (indoleglycerol phosphate) | C-(3-Indolyl)-glycerol 3-phosphate + L-serine -> Glyceraldehyde 3-phosphate + H2O + L-tryptophan | cytosol | 4.2.1.20 | 857131.3.1817_11.peg or 857131.3.1818_10.peg | -
(1S,2R)-1-C-(indol-3-yl)glycerol 3-phosphate | C-(3-Indolyl)-glycerol 3-phosphate <-> Glyceraldehyde 3-phosphate + Indole | cytosol | 4.2.1.20 | SMU66_RS00490 and SMU66_RS00485 | -
tryptophan synthase (indole) | Indole + L-serine -> H2O + L-tryptophan | cytosol | 4.2.1.122, 4.2.1.20 | SMU66_RS00490 and SMU66_RS00485 | -
L-Tryptophan Decarboxy-Lyase | H+ + L-tryptophan -> CO2 + Tryptamine | cytosol | 4.1.1.28 | SMU66_RS06585 or WP_002284474.1 | -
anthranilate synthase 2 | chorismate + Ammonium -> anthranilate + H2O + H+ + Pyruvate | cytosol | 4.1.3.27 | SMU66_RS00510 and SMU66_RS00515 | -
5-(2-Formylethyl)-4,6-dihydroxypicolinate: NADP+ Oxidoreductase | 5-(beta-Formylethyl)-4,6-dihydroxypicolinate + H2O + NADP+ <-> 5-(beta-Carboxyethyl)-4,6-dihydroxypicolinate + 2 H+ + NADPH | cytosol | - | WP_032525637.1 or SMU66_RS08835 or I6L88_RS04405 | -
5-(2-Formylethyl)-4,6-dihydroxypicolinate: NAD+ Oxidoreductase | 5-(beta-Formylethyl)-4,6-dihydroxypicolinate + H2O + NAD+ <-> 5-(beta-Carboxyethyl)-4,6-dihydroxypicolinate + 2 H+ + NADH | cytosol | - | WP_032525637.1 or I6L88_RS04405 or SMU66_RS08835 | -
3-Hydroxy-L-glutamate 1-carboxy-lyase | 3-Hydroxy-L-glutamate + H+ <-> 4-Amino-3-hydroxybutanoate + CO2 | cytosol | - | SMU66_RS03425 or WP_002267507.1 | -

Genes: SMU66_RS06585, WP_002284474.1, 857131.3.1814_5.peg, 857131.3.1812_1.peg, SMU66_RS00510, SMU66_RS00515, WP_032525637.1, SMU66_RS08835, I6L88_RS04405, SMU66_RS03425, WP_002267507.1, 857131.3.1815_9.peg, 857131.3.1816_6.peg, 857131.3.1817_11.peg, 857131.3.1818_10.peg, SMU66_RS00490, SMU66_RS00485

Subsystem: Tryptophan metabolism